# Vitamin B6 metabolism - Staphylococcus xylosus HKUOPL8
KEGG pathway sxy00750
Organism: Staphylococcus xylosus HKUOPL8 (Prokaryotes > Bacteria > Bacilli > Staphylococcus)
Projected from a reference pathway through KEGG orthologs, so not all of it need apply to this organism.
Class: Metabolism > Metabolism of cofactors and vitamins

Reactions
* D-Ribose 5-phosphate + D-Glyceraldehyde 3-phosphate + L-Glutamine => Pyridoxal phosphate. D-Ribose 5-phosphate + D-Glyceraldehyde 3-phosphate + L-Glutamine <=> Pyridoxal phosphate + L-Glutamate + 3 H2O + Orthophosphate (R10089, EC 4.3.3.6). Catalysed by pyridoxal 5'-phosphate synthase pdxS subunit: BE24_00015; pyridoxal 5'-phosphate synthase pdxT subunit: BE24_00020.
* O-Phospho-4-hydroxy-L-threonine => 4-Hydroxy-L-threonine. O-Phospho-4-hydroxy-L-threonine + H2O <=> 4-Hydroxy-L-threonine + Orthophosphate (R05086, EC 4.2.3.1). Catalysed by threonine synthase: BE24_03935.
* Pyridoxal => Pyridoxal phosphate. ATP + Pyridoxal <=> ADP + Pyridoxal phosphate (R00174, EC 2.7.1.35). Catalysed by pyridoxine kinase: BE24_00690.
* Pyridoxine => Pyridoxine phosphate. ATP + Pyridoxine <=> ADP + Pyridoxine phosphate (R01909, EC 2.7.1.35). Catalysed by pyridoxine kinase: BE24_00690.
* Pyridoxamine => Pyridoxamine phosphate. ATP + Pyridoxamine <=> ADP + Pyridoxamine phosphate (R02493, EC 2.7.1.35). Catalysed by pyridoxine kinase: BE24_00690.

Modules complete in this genome
* Pyridoxal phosphate biosynthesis, R5P + glyceraldehyde-3P + glutamine => pyridoxal-P (M00916)
